Model Exported from COBRA Toolbox (Lishijiagg/GEMs-butyrate): Transport, periplasmatic (part 3 of 3)
Organism: Bacteroides fragilis 638R
610 reactions.

- Metronidazole [extracellular] <=> Metronidazole [periplasm]. Metronidazole diffusion extracellular to periplasm, no gene assigned.
- Sodium [extracellular] <=> Sodium [periplasm]. Sodium diffusion extracellular to periplasm, no gene assigned.
- H+ [cytoplasm] + Nicotinate [cytoplasm] <=> H+ [periplasm] + Nicotinate [periplasm]. Nicotinic acid transport by proton symport reversible, periplasmatic, no gene assigned.
- Nicotinate [extracellular] <=> Nicotinate [periplasm]. Nicotinate diffusion extracellular to periplasm, no gene assigned.
- H+ [periplasm] + Sodium [cytoplasm] <=> H+ [cytoplasm] + Sodium [periplasm]. Sodium Proton Antiporter (H:Na Is 1:1), periplasmatic, no gene assigned.
- Nitrosochloramphenicol [extracellular] <=> Nitrosochloramphenicol [periplasm]. Nitrosochloramphenicol diffusion extracellular to periplasm, no gene assigned.
- Nitrosochloramphenicol [periplasm] <=> Nitrosochloramphenicol [cytoplasm]. Nitrosochloramphenicol transport, reversible, hypothetical reaction, periplasmatic, no gene assigned.
- Ammonium [periplasm] <=> Ammonium [cytoplasm]. Transport of Ammonium ion, periplasmatic, no gene assigned.
- Ammonium [extracellular] <=> Ammonium [periplasm]. Ammonium diffusion extracellular to periplasm, no gene assigned.
- Nisoldipine (M5) Glucuronide [extracellular] <=> Nisoldipine (M5) Glucuronide [periplasm]. Nisoldipine (M5) Glucuronide diffusion extracellular to periplasm, no gene assigned.
- Nisoldipine (M5) [extracellular] <=> Nisoldipine (M5) [periplasm]. Nisoldipine (M5) diffusion extracellular to periplasm, no gene assigned.
- Norverapamil Glucuronide [extracellular] <=> Norverapamil Glucuronide [periplasm]. Norverapamil Glucuronide diffusion extracellular to periplasm, no gene assigned.
- Norverapamil [extracellular] <=> Norverapamil [periplasm]. Norverapamil diffusion extracellular to periplasm, no gene assigned.
- Nitrazepam, Benzalin, Neozepam [extracellular] <=> Nitrazepam, Benzalin, Neozepam [periplasm]. Nitrazepam, Benzalin, Neozepam diffusion extracellular to periplasm, no gene assigned.
- Nitrazepam, Benzalin, Neozepam [periplasm] <=> Nitrazepam, Benzalin, Neozepam [cytoplasm]. Nitrazepam transport, reversible, hypothetical reaction, periplasmatic, no gene assigned.
- N-Hydroxylated Phenacetin Glucuronide [extracellular] <=> N-Hydroxylated Phenacetin Glucuronide [periplasm]. N-Hydroxylated Phenacetin Glucuronide diffusion extracellular to periplasm, no gene assigned.
- N-Hydroxylated Phenacetin [extracellular] <=> N-Hydroxylated Phenacetin [periplasm]. N-Hydroxylated Phenacetin diffusion extracellular to periplasm, no gene assigned.
- O2 [extracellular] <=> O2 [periplasm]. O2 diffusion extracellular to periplasm, no gene assigned.
- O2 [periplasm] <=> O2 [cytoplasm]. O2 Transport (Diffusion), periplasmatic, no gene assigned.
- O-Desmethylepigalantamine Glucuronide [extracellular] <=> O-Desmethylepigalantamine Glucuronide [periplasm]. O-Desmethylepigalantamine Glucuronide diffusion extracellular to periplasm, no gene assigned.
- O-Desmethylepigalantamine [extracellular] <=> O-Desmethylepigalantamine [periplasm]. O-Desmethylepigalantamine diffusion extracellular to periplasm, no gene assigned.
- O-Desmethylgalantamine Glucuronide [extracellular] <=> O-Desmethylgalantamine Glucuronide [periplasm]. O-Desmethylgalantamine Glucuronide diffusion extracellular to periplasm, no gene assigned.
- O-Desmethylgalantamine [extracellular] <=> O-Desmethylgalantamine [periplasm]. O-Desmethylgalantamine diffusion extracellular to periplasm, no gene assigned.
- Etravarine Monohydroxylated Glucuronide (M7) [extracellular] <=> Etravarine Monohydroxylated Glucuronide (M7) [periplasm]. Etravarine Monohydroxylated Glucuronide (M7) diffusion extracellular to periplasm, no gene assigned.
- Etravarine Monohydroxylated (M1, M2, M3) [extracellular] <=> Etravarine Monohydroxylated (M1, M2, M3) [periplasm]. Etravarine Monohydroxylated (M1, M2, M3) diffusion extracellular to periplasm, no gene assigned.
- Phenobarbital O-Glucuronide [extracellular] <=> Phenobarbital O-Glucuronide [periplasm]. Phenobarbital O-Glucuronide diffusion extracellular to periplasm, no gene assigned.
- P-Hydroxyphenobarbital [extracellular] <=> P-Hydroxyphenobarbital [periplasm]. P-Hydroxyphenobarbital diffusion extracellular to periplasm, no gene assigned.
- Phenylacetate [extracellular] <=> Phenylacetate [periplasm]. phenylacetate diffusion extracellular to periplasm, no gene assigned.
- H+ [periplasm] + Phenylacetate [periplasm] <=> H+ [cytoplasm] + Phenylacetate [cytoplasm]. phenylacetate transport in via proton symporter, periplasmatic, no gene assigned.
- Lead [extracellular] <=> Lead [periplasm]. Lead diffusion extracellular to periplasm, no gene assigned.
- ATP [cytoplasm] + H2O [cytoplasm] + Lead [cytoplasm] => ADP [cytoplasm] + H+ [cytoplasm] + Lead [periplasm] + phosphate [cytoplasm]. Lead (Pb+2) ABC transporter, periplasmatic, no gene assigned.
- Protoheme [extracellular] <=> Protoheme [periplasm]. Protoheme diffusion extracellular to periplasm, no gene assigned.
- ATP [cytoplasm] + H2O [cytoplasm] + Protoheme [periplasm] => ADP [cytoplasm] + H+ [cytoplasm] + Protoheme [cytoplasm] + phosphate [cytoplasm]. Heme transport via ABC system, periplasmatic, no gene assigned.
- L-phenylalanine [extracellular] <=> L-phenylalanine [periplasm]. L-phenylalanine diffusion extracellular to periplasm, no gene assigned.
- H+ [periplasm] + L-phenylalanine [periplasm] <=> H+ [cytoplasm] + L-phenylalanine [cytoplasm]. L-phenylalanine reversible transport via proton symport, periplasmatic, no gene assigned.
- 3-(3-Hydroxyphenyl)Propionate Glucuronide [extracellular] <=> 3-(3-Hydroxyphenyl)Propionate Glucuronide [periplasm]. 3-(3-Hydroxyphenyl)Propionate Glucuronide diffusion extracellular to periplasm, no gene assigned.
- p-hydroxyphenylpropionic acid [extracellular] <=> p-hydroxyphenylpropionic acid [periplasm]. p-hydroxyphenylpropionic acid diffusion extracellular to periplasm, no gene assigned.
- Phenacetin Glucuronide [extracellular] <=> Phenacetin Glucuronide [periplasm]. Phenacetin Glucuronide diffusion extracellular to periplasm, no gene assigned.
- ATP [cytoplasm] + H2O [cytoplasm] + phosphate [periplasm] => ADP [cytoplasm] + H+ [cytoplasm] + 2 phosphate [cytoplasm]. phosphate transport via ABC system, periplasmatic, no gene assigned.
- H+ [periplasm] + phosphate [periplasm] => H+ [cytoplasm] + phosphate [cytoplasm]. PIt6b irreversible, periplasmatic, no gene assigned.
- 3 Sodium [periplasm] + phosphate [periplasm] => 3 Sodium [cytoplasm] + phosphate [cytoplasm]. PIt7ir, periplasmatic, no gene assigned.
- phosphate [extracellular] <=> phosphate [periplasm]. hydrogenphosphate diffusion extracellular to periplasm, no gene assigned.
- H+ [cytoplasm] + Propionate [cytoplasm] <=> H+ [periplasm] + Propionate [periplasm]. Propionate transport via proton symport reversible, periplasmatic, no gene assigned.
- Propionate [extracellular] <=> Propionate [periplasm]. propionate diffusion extracellular to periplasm, no gene assigned.
- H+ [cytoplasm] + Diphosphate [cytoplasm] => H+ [periplasm] + Diphosphate [periplasm]. Diphosphate export via proton symport, periplasmatic, no gene assigned.
- Diphosphate [extracellular] <=> Diphosphate [periplasm]. Diphosphate diffusion extracellular to periplasm, no gene assigned.
- Probenecid Acyl Beta-D-Glucuronide [extracellular] <=> Probenecid Acyl Beta-D-Glucuronide [periplasm]. Probenecid Acyl Beta-D-Glucuronide diffusion extracellular to periplasm, no gene assigned.
- Probenecid [extracellular] <=> Probenecid [periplasm]. Probenecid diffusion extracellular to periplasm, no gene assigned.
- Prontosil Glucuronide [extracellular] <=> Prontosil Glucuronide [periplasm]. Prontosil Glucuronide diffusion extracellular to periplasm, no gene assigned.
- Prontosil [extracellular] <=> Prontosil [periplasm]. Prontosil diffusion extracellular to periplasm, no gene assigned.
- Propranolol Glucuronide [extracellular] <=> Propranolol Glucuronide [periplasm]. Propranolol Glucuronide diffusion extracellular to periplasm, no gene assigned.
- Propranolol [extracellular] <=> Propranolol [periplasm]. Propranolol diffusion extracellular to periplasm, no gene assigned.
- L-proline [extracellular] <=> L-proline [periplasm]. L-proline diffusion extracellular to periplasm, no gene assigned.
- Sodium [periplasm] + L-proline [periplasm] <=> Sodium [cytoplasm] + L-proline [cytoplasm]. proline transporter, periplasmatic, no gene assigned.
- Paroxetine Mii Glucuronide [extracellular] <=> Paroxetine Mii Glucuronide [periplasm]. Paroxetine Mii Glucuronide diffusion extracellular to periplasm, no gene assigned.
- Paroxetine Mii [extracellular] <=> Paroxetine Mii [periplasm]. Paroxetine Mii diffusion extracellular to periplasm, no gene assigned.
- Paroxetine Mi Glucuronide [extracellular] <=> Paroxetine Mi Glucuronide [periplasm]. Paroxetine Mi Glucuronide diffusion extracellular to periplasm, no gene assigned.
- Paroxetine Mi [extracellular] <=> Paroxetine Mi [periplasm]. Paroxetine Mi diffusion extracellular to periplasm, no gene assigned.
- Putrescine [extracellular] <=> Putrescine [periplasm]. Putrescine diffusion extracellular to periplasm, no gene assigned.
- ATP [cytoplasm] + H2O [cytoplasm] + Putrescine [periplasm] => ADP [cytoplasm] + H+ [cytoplasm] + phosphate [cytoplasm] + Putrescine [cytoplasm]. Putrescine-ABC transport, periplasmatic (EC 3.6.3.31), no gene assigned.
- Putrescine [cytoplasm] => Putrescine [periplasm]. putrescine excretion (cytosol to extracellular), periplasmatic, no gene assigned.
- pitavastatin-glucuronide [extracellular] <=> pitavastatin-glucuronide [periplasm]. pitavastatin-glucuronide diffusion extracellular to periplasm, no gene assigned.
- pitavastatin [extracellular] <=> pitavastatin [periplasm]. pitavastatin diffusion extracellular to periplasm, no gene assigned.
- pravastatin glucuronide [extracellular] <=> pravastatin glucuronide [periplasm]. pravastatin glucuronide diffusion extracellular to periplasm, no gene assigned.
- pravastatin [extracellular] <=> pravastatin [periplasm]. pravastatin diffusion extracellular to periplasm, no gene assigned.
- Pyridoxamine [extracellular] <=> Pyridoxamine [periplasm]. Pyridoxamine diffusion extracellular to periplasm, no gene assigned.
- Pyridoxamine [periplasm] <=> Pyridoxamine [cytoplasm]. Transport of Pyridoxamine via Diffusion, periplasmatic, no gene assigned.
- Pyridoxine [extracellular] <=> Pyridoxine [periplasm]. Pyridoxine diffusion extracellular to periplasm, no gene assigned.
- Pyridoxine [periplasm] <=> Pyridoxine [cytoplasm]. Transport of Pyridoxine via Diffusion, periplasmatic, no gene assigned.
- Pyridoxal [extracellular] <=> Pyridoxal [periplasm]. Pyridoxal diffusion extracellular to periplasm, no gene assigned.
- Pyridoxal [periplasm] <=> Pyridoxal [cytoplasm]. Transport of Pyridoxal , periplasmatic, no gene assigned.
- Pyruvate [extracellular] <=> Pyruvate [periplasm]. pyruvate diffusion extracellular to periplasm, no gene assigned.
- H+ [periplasm] + Pyruvate [periplasm] <=> H+ [cytoplasm] + Pyruvate [cytoplasm]. Transport of Pyruvate Reversible via Proton Symport, periplasmatic, no gene assigned.
- ATP [cytoplasm] + H2O [cytoplasm] + Ubiquinone-8 [periplasm] => ADP [cytoplasm] + H+ [cytoplasm] + phosphate [cytoplasm] + Ubiquinone-8 [cytoplasm]. Ubiquinone-8 uptake via ABC transporter, periplasmatic, no gene assigned.
- Ubiquinone-8 [extracellular] <=> Ubiquinone-8 [periplasm]. Ubiquinone-8 diffusion extracellular to periplasm, no gene assigned.
- Lactam N-Glucuronide Of R406 [extracellular] <=> Lactam N-Glucuronide Of R406 [periplasm]. Lactam N-Glucuronide Of R406 diffusion extracellular to periplasm, no gene assigned.
- R406 [extracellular] <=> R406 [periplasm]. R406 diffusion extracellular to periplasm, no gene assigned.
- Glucuronide R529 [extracellular] <=> Glucuronide R529 [periplasm]. Glucuronide R529 diffusion extracellular to periplasm, no gene assigned.
- R529 [extracellular] <=> R529 [periplasm]. R529 diffusion extracellular to periplasm, no gene assigned.
- R788 (Fostamatinib) [extracellular] <=> R788 (Fostamatinib) [periplasm]. R788 (Fostamatinib) diffusion extracellular to periplasm, no gene assigned.
- Raffinose [extracellular] <=> Raffinose [periplasm]. Raffinose diffusion extracellular to periplasm, no gene assigned.
- ATP [cytoplasm] + H2O [cytoplasm] + Raffinose [periplasm] => ADP [cytoplasm] + H+ [cytoplasm] + phosphate [cytoplasm] + Raffinose [cytoplasm]. raffinose transport via ABC system (import), periplasmatic, no gene assigned.
- regorafenib-N-ß-glucuronide [extracellular] <=> regorafenib-N-ß-glucuronide [periplasm]. regorafenib-N-?î?Ö-glucuronide diffusion extracellular to periplasm, no gene assigned.
- Regorafenib [extracellular] <=> Regorafenib [periplasm]. Regorafenib diffusion extracellular to periplasm, no gene assigned.
- Repaglinide Acyl-Beta-D-Glucuronide [extracellular] <=> Repaglinide Acyl-Beta-D-Glucuronide [periplasm]. Repaglinide Acyl-Beta-D-Glucuronide diffusion extracellular to periplasm, no gene assigned.
- Repaglinide [extracellular] <=> Repaglinide [periplasm]. Repaglinide diffusion extracellular to periplasm, no gene assigned.
- SKF 104557 Carbamyl Glucuronide [extracellular] <=> SKF 104557 Carbamyl Glucuronide [periplasm]. SKF 104557 Carbamyl Glucuronide diffusion extracellular to periplasm, no gene assigned.
- SKF 104557 (N-Despropyl Ropinirole) [extracellular] <=> SKF 104557 (N-Despropyl Ropinirole) [periplasm]. SKF 104557  (N-Despropyl Ropinirole) diffusion extracellular to periplasm, no gene assigned.
- SKF 96990 Glucuronide [extracellular] <=> SKF 96990 Glucuronide [periplasm]. SKF 96990 Glucuronide diffusion extracellular to periplasm, no gene assigned.
- SKF 96990 [extracellular] <=> SKF 96990 [periplasm]. SKF 96990 diffusion extracellular to periplasm, no gene assigned.
- SKF 89124 Glucuronide [extracellular] <=> SKF 89124 Glucuronide [periplasm]. SKF 89124 Glucuronide diffusion extracellular to periplasm, no gene assigned.
- Hydroxy Ropinirole [extracellular] <=> Hydroxy Ropinirole [periplasm]. Hydroxy Ropinirole diffusion extracellular to periplasm, no gene assigned.
- rosuvastatin-glucuronide [extracellular] <=> rosuvastatin-glucuronide [periplasm]. rosuvastatin-glucuronide diffusion extracellular to periplasm, no gene assigned.
- rosuvastatin [extracellular] <=> rosuvastatin [periplasm]. rosuvastatin diffusion extracellular to periplasm, no gene assigned.
- R-6-Hydroxywarfarin Glucuronate [extracellular] <=> R-6-Hydroxywarfarin Glucuronate [periplasm]. R-6-Hydroxywarfarin Glucuronate diffusion extracellular to periplasm, no gene assigned.
- R-6-Hydroxywarfarin [extracellular] <=> R-6-Hydroxywarfarin [periplasm]. R-6-Hydroxywarfarin diffusion extracellular to periplasm, no gene assigned.
- R-7-Hydroxy Warfarin Glucuronate [extracellular] <=> R-7-Hydroxy Warfarin Glucuronate [periplasm]. R-7-Hydroxy Warfarin Glucuronate diffusion extracellular to periplasm, no gene assigned.
- R-7-Hydroxywarfarin [extracellular] <=> R-7-Hydroxywarfarin [periplasm]. R-7-Hydroxywarfarin diffusion extracellular to periplasm, no gene assigned.
- R-8-Hydroxywarfarin Glucuronate [extracellular] <=> R-8-Hydroxywarfarin Glucuronate [periplasm]. R-8-Hydroxywarfarin Glucuronate diffusion extracellular to periplasm, no gene assigned.
- R-8-Hydroxywarfarin [extracellular] <=> R-8-Hydroxywarfarin [periplasm]. R-8-Hydroxywarfarin diffusion extracellular to periplasm, no gene assigned.
- Sb-611855 (Intermediate Of M3) [extracellular] <=> Sb-611855 (Intermediate Of M3) [periplasm]. Sb-611855 (Intermediate Of M3) diffusion extracellular to periplasm, no gene assigned.
- Sb_Y (Intermediate Of M4) [extracellular] <=> Sb_Y (Intermediate Of M4) [periplasm]. Sb_Y (Intermediate Of M4) diffusion extracellular to periplasm, no gene assigned.
- SCH 488128 [extracellular] <=> SCH 488128 [periplasm]. SCH 488128 diffusion extracellular to periplasm, no gene assigned.
- SCH 57871 Glucuronide [extracellular] <=> SCH 57871 Glucuronide [periplasm]. SCH 57871 Glucuronide diffusion extracellular to periplasm, no gene assigned.
- SCH 57871 [extracellular] <=> SCH 57871 [periplasm]. SCH 57871 diffusion extracellular to periplasm, no gene assigned.
- protein-linked serine or threonine residue (O-glycosylation site) [extracellular] <=> protein-linked serine or threonine residue (O-glycosylation site) [periplasm]. protein-linked serine or threonine residue (O-glycosylation site) diffusion extracellular to periplasm, no gene assigned.
- Nw 1689 Acyl Glucuronide [extracellular] <=> Nw 1689 Acyl Glucuronide [periplasm]. Nw 1689 Acyl Glucuronide diffusion extracellular to periplasm, no gene assigned.
- Nw 1689 (N-Dealkylated Safinamide) [extracellular] <=> Nw 1689 (N-Dealkylated Safinamide) [periplasm]. Nw 1689 (N-Dealkylated Safinamide) diffusion extracellular to periplasm, no gene assigned.
- Sulfathiazole Glucuronide [extracellular] <=> Sulfathiazole Glucuronide [periplasm]. Sulfathiazole Glucuronide diffusion extracellular to periplasm, no gene assigned.
- Sulfathiazole [extracellular] <=> Sulfathiazole [periplasm]. Sulfathiazole diffusion extracellular to periplasm, no gene assigned.
- Siroheme [extracellular] <=> Siroheme [periplasm]. Siroheme diffusion extracellular to periplasm, no gene assigned.
- ATP [cytoplasm] + H2O [cytoplasm] + Siroheme [periplasm] => ADP [cytoplasm] + H+ [cytoplasm] + phosphate [cytoplasm] + Siroheme [cytoplasm]. Siroheme transport via ABC system, periplasmatic, no gene assigned.
- simvastatin-acyl-glucuronide [extracellular] <=> simvastatin-acyl-glucuronide [periplasm]. simvastatin-acyl-glucuronide diffusion extracellular to periplasm, no gene assigned.
- 2-Sulfamoylacetylphenol Glucuronide [extracellular] <=> 2-Sulfamoylacetylphenol Glucuronide [periplasm]. 2-Sulfamoylacetylphenol Glucuronide diffusion extracellular to periplasm, no gene assigned.
- 2-Sulfamoylacetylphenol [extracellular] <=> 2-Sulfamoylacetylphenol [periplasm]. 2-Sulfamoylacetylphenol diffusion extracellular to periplasm, no gene assigned.
- simvastatin dihydroxy acid form [extracellular] <=> simvastatin dihydroxy acid form [periplasm]. simvastatin dihydroxy acid form diffusion extracellular to periplasm, no gene assigned.
- SN38 glucuronide [extracellular] <=> SN38 glucuronide [periplasm]. SN38 glucuronide diffusion extracellular to periplasm, no gene assigned.
- SN-38 [extracellular] <=> SN-38 [periplasm]. SN-38 diffusion extracellular to periplasm, no gene assigned.
- sulfate [extracellular] <=> sulfate [periplasm]. sulfate diffusion extracellular to periplasm, no gene assigned.
- H+ [periplasm] + sulfate [periplasm] <=> H+ [cytoplasm] + sulfate [cytoplasm]. sulfate transport in via proton symport, periplasmatic, no gene assigned.
- Spermidine [extracellular] <=> Spermidine [periplasm]. Spermidine diffusion extracellular to periplasm, no gene assigned.
- ATP [cytoplasm] + H2O [cytoplasm] + Spermidine [periplasm] => ADP [cytoplasm] + H+ [cytoplasm] + phosphate [cytoplasm] + Spermidine [cytoplasm]. spermidine transport via ABC system, periplasmatic (EC 3.6.3.31), no gene assigned.
- Sulfinpyrazone Glucuronide [extracellular] <=> Sulfinpyrazone Glucuronide [periplasm]. Sulfinpyrazone Glucuronide diffusion extracellular to periplasm, no gene assigned.
- Sulfinpyrazone Sulfone Glucuronide [extracellular] <=> Sulfinpyrazone Sulfone Glucuronide [periplasm]. Sulfinpyrazone Sulfone Glucuronide diffusion extracellular to periplasm, no gene assigned.
- Sulfinpyrazone Sulfone [extracellular] <=> Sulfinpyrazone Sulfone [periplasm]. Sulfinpyrazone Sulfone diffusion extracellular to periplasm, no gene assigned.
- Sulfinpyrazone [extracellular] <=> Sulfinpyrazone [periplasm]. Sulfinpyrazone diffusion extracellular to periplasm, no gene assigned.
- Sorivudine [extracellular] <=> Sorivudine [periplasm]. Sorivudine diffusion extracellular to periplasm, no gene assigned.
- H+ [periplasm] + Sorivudine [periplasm] => H+ [cytoplasm] + Sorivudine [cytoplasm]. Sorivudine transport in via proton symport, periplasmatic, no gene assigned.
- Sitagliptin M3 (Ether Glucuronide Conjugate Of A Hydroxylated Derivative) [extracellular] <=> Sitagliptin M3 (Ether Glucuronide Conjugate Of A Hydroxylated Derivative) [periplasm]. Sitagliptin M3 (Ether Glucuronide Conjugate Of A Hydroxylated Derivative) diffusion extracellular to periplasm, no gene assigned.
- Sitagliptin M4 (N-Carbomyl Glucuronide Conjugate) [extracellular] <=> Sitagliptin M4 (N-Carbomyl Glucuronide Conjugate) [periplasm]. Sitagliptin M4 (N-Carbomyl Glucuronide Conjugate) diffusion extracellular to periplasm, no gene assigned.
- Sitagliptin [extracellular] <=> Sitagliptin [periplasm]. Sitagliptin diffusion extracellular to periplasm, no gene assigned.
- sialyl-Tn antigen [extracellular] <=> sialyl-Tn antigen [periplasm]. sialyl-Tn antigen diffusion extracellular to periplasm, no gene assigned.
- starch, structure 1 (1,6-{7[1,4-Glc], 4[1,4-Glc]}) [extracellular] <=> starch, structure 1 (1,6-{7[1,4-Glc], 4[1,4-Glc]}) [periplasm]. starch, structure 1 (1,6-{7[1,4-Glc], 4[1,4-Glc]}) diffusion extracellular to periplasm, no gene assigned.
- starch, structure 2 (1,6-{2[1,4-Glc], [1,4-Glc]}) [extracellular] <=> starch, structure 2 (1,6-{2[1,4-Glc], [1,4-Glc]}) [periplasm]. starch, structure 2 (1,6-{2[1,4-Glc], [1,4-Glc]}) diffusion extracellular to periplasm, no gene assigned.
- Stachyose [extracellular] <=> Stachyose [periplasm]. Stachyose diffusion extracellular to periplasm, no gene assigned.
- ATP [cytoplasm] + H2O [cytoplasm] + Stachyose [periplasm] => ADP [cytoplasm] + H+ [cytoplasm] + phosphate [cytoplasm] + Stachyose [cytoplasm]. stachyose transport via ABC system (import), periplasmatic, no gene assigned.
- sialyl-T antigen [extracellular] <=> sialyl-T antigen [periplasm]. sialyl-T antigen diffusion extracellular to periplasm, no gene assigned.
- Succinate [extracellular] <=> Succinate [periplasm]. Succinate diffusion extracellular to periplasm, no gene assigned.
- H+ [periplasm] + Succinate [periplasm] <=> H+ [cytoplasm] + Succinate [cytoplasm]. succinate transport via proton symport, periplasmatic, no gene assigned.
- Sucrose [extracellular] <=> Sucrose [periplasm]. Sucrose diffusion extracellular to periplasm, no gene assigned.
- H+ [periplasm] + Sucrose [periplasm] => H+ [cytoplasm] + Sucrose [cytoplasm]. sucrose transport in via proton symport, periplasmatic, no gene assigned.
- S-4-Hydroxywarfarin Glucuronate [extracellular] <=> S-4-Hydroxywarfarin Glucuronate [periplasm]. S-4-Hydroxywarfarin Glucuronate diffusion extracellular to periplasm, no gene assigned.
- S-4-Hydroxywarfarin [extracellular] <=> S-4-Hydroxywarfarin [periplasm]. S-4-Hydroxywarfarin diffusion extracellular to periplasm, no gene assigned.
- S-6-Hydroxywarfarin Glucuronate [extracellular] <=> S-6-Hydroxywarfarin Glucuronate [periplasm]. S-6-Hydroxywarfarin Glucuronate diffusion extracellular to periplasm, no gene assigned.
- S-6-Hydroxywarfarin [extracellular] <=> S-6-Hydroxywarfarin [periplasm]. S-6-Hydroxywarfarin diffusion extracellular to periplasm, no gene assigned.
- N-(2-Methyl-3-Chlorophenyl)-Anthranilic Acid [extracellular] <=> N-(2-Methyl-3-Chlorophenyl)-Anthranilic Acid [periplasm]. N-(2-Methyl-3-Chlorophenyl)-Anthranilic Acid diffusion extracellular to periplasm, no gene assigned.
- Troglitazone Glucuronide [extracellular] <=> Troglitazone Glucuronide [periplasm]. Troglitazone Glucuronide diffusion extracellular to periplasm, no gene assigned.
- Troglitazone [extracellular] <=> Troglitazone [periplasm]. Troglitazone diffusion extracellular to periplasm, no gene assigned.
- thiomethyl-sulphoxide-conjugate-acetaminophen [extracellular] <=> thiomethyl-sulphoxide-conjugate-acetaminophen [periplasm]. thiomethyl-sulphoxide-conjugate-acetaminophen diffusion extracellular to periplasm, no gene assigned.
- Thymidine [extracellular] <=> Thymidine [periplasm]. Thymidine diffusion extracellular to periplasm, no gene assigned.
- H+ [periplasm] + Thymidine [periplasm] <=> H+ [cytoplasm] + Thymidine [cytoplasm]. Thymidine Transport in via Proton Symport Reversible, periplasmatic, no gene assigned.
- Tolfenamic Acid 1A [extracellular] <=> Tolfenamic Acid 1A [periplasm]. Tolfenamic Acid 1A diffusion extracellular to periplasm, no gene assigned.
- Tolfenamic Acid 1B [extracellular] <=> Tolfenamic Acid 1B [periplasm]. Tolfenamic Acid 1B diffusion extracellular to periplasm, no gene assigned.
- Tolfenamic Acid 1X [extracellular] <=> Tolfenamic Acid 1X [periplasm]. Tolfenamic Acid 1X diffusion extracellular to periplasm, no gene assigned.
- Tolfenamic Acid 2A [extracellular] <=> Tolfenamic Acid 2A [periplasm]. Tolfenamic Acid 2A diffusion extracellular to periplasm, no gene assigned.
- Tolfenamic Acid 2 [extracellular] <=> Tolfenamic Acid 2 [periplasm]. Tolfenamic Acid 2 diffusion extracellular to periplasm, no gene assigned.
- Tolfenamic Acid 3 [extracellular] <=> Tolfenamic Acid 3 [periplasm]. Tolfenamic Acid 3 diffusion extracellular to periplasm, no gene assigned.
- Tolfenamic Acid 4 [extracellular] <=> Tolfenamic Acid 4 [periplasm]. Tolfenamic Acid 4 diffusion extracellular to periplasm, no gene assigned.
- N-(2-Hydroxymethyl-3-Chlorophenyl)-Anthranilic Acid [extracellular] <=> N-(2-Hydroxymethyl-3-Chlorophenyl)-Anthranilic Acid [periplasm]. N-(2-Hydroxymethyl-3-Chlorophenyl)-Anthranilic Acid  diffusion extracellular to periplasm, no gene assigned.
- N-(2-Hydroxymethyl-3-Chloro-4-Hydroxyphenyl)-Anthranilic Acid [extracellular] <=> N-(2-Hydroxymethyl-3-Chloro-4-Hydroxyphenyl)-Anthranilic Acid [periplasm]. N-(2-Hydroxymethyl-3-Chloro-4-Hydroxyphenyl)-Anthranilic Acid  diffusion extracellular to periplasm, no gene assigned.
- N-(2-Formyl-3-Chlorophenyl) Anthranilic Acid [extracellular] <=> N-(2-Formyl-3-Chlorophenyl) Anthranilic Acid [periplasm]. N-(2-Formyl-3-Chlorophenyl) Anthranilic Acid  diffusion extracellular to periplasm, no gene assigned.
- Tolfenamic Acid M4A [extracellular] <=> Tolfenamic Acid M4A [periplasm]. Tolfenamic Acid M4A diffusion extracellular to periplasm, no gene assigned.
- N-(2-Methyl-3- Chloro-4-Hydroxyphenyl)-Anthranilic Acid [extracellular] <=> N-(2-Methyl-3- Chloro-4-Hydroxyphenyl)-Anthranilic Acid [periplasm]. N-(2-Methyl-3- Chloro-4-Hydroxyphenyl)-Anthranilic Acid  diffusion extracellular to periplasm, no gene assigned.
- Tolfenamic Acid M5A [extracellular] <=> Tolfenamic Acid M5A [periplasm]. Tolfenamic Acid M5A diffusion extracellular to periplasm, no gene assigned.
- Tolfenamic Acid M5B [extracellular] <=> Tolfenamic Acid M5B [periplasm]. Tolfenamic Acid M5B diffusion extracellular to periplasm, no gene assigned.
- N-(2-Methyl-3-Chloro-5-Hydroxyphenyl)-Anthranilic Acid [extracellular] <=> N-(2-Methyl-3-Chloro-5-Hydroxyphenyl)-Anthranilic Acid [periplasm]. N-(2-Methyl-3-Chloro-5-Hydroxyphenyl)-Anthranilic Acid  diffusion extracellular to periplasm, no gene assigned.
- N-(2-Carboxy-3-Chlorophenyl)-Anthranilic Acid [extracellular] <=> N-(2-Carboxy-3-Chlorophenyl)-Anthranilic Acid [periplasm]. N-(2-Carboxy-3-Chlorophenyl)-Anthranilic Acid  diffusion extracellular to periplasm, no gene assigned.
- N-(2-Methyl-3-Chloro-4-Metoxyphenyl)-Anthranilic Acid [extracellular] <=> N-(2-Methyl-3-Chloro-4-Metoxyphenyl)-Anthranilic Acid [periplasm]. N-(2-Methyl-3-Chloro-4-Metoxyphenyl)-Anthranilic Acid  diffusion extracellular to periplasm, no gene assigned.
- Tolfenamic Acid [extracellular] <=> Tolfenamic Acid [periplasm]. Tolfenamic Acid diffusion extracellular to periplasm, no gene assigned.
- Telmisartan Glucuronide [extracellular] <=> Telmisartan Glucuronide [periplasm]. Telmisartan Glucuronide diffusion extracellular to periplasm, no gene assigned.
- Telmisartan [extracellular] <=> Telmisartan [periplasm]. Telmisartan diffusion extracellular to periplasm, no gene assigned.
- thiomethyl-conjugate-acetaminophen [extracellular] <=> thiomethyl-conjugate-acetaminophen [periplasm]. thiomethyl-conjugate-acetaminophen diffusion extracellular to periplasm, no gene assigned.
- Tn antigen [extracellular] <=> Tn antigen [periplasm]. Tn antigen diffusion extracellular to periplasm, no gene assigned.
- Tolcapone N-Acetyl Amino Glucuronide [extracellular] <=> Tolcapone N-Acetyl Amino Glucuronide [periplasm]. Tolcapone N-Acetyl Amino Glucuronide diffusion extracellular to periplasm, no gene assigned.
- Tolcapone N-Acetyl Amino Metabolite [extracellular] <=> Tolcapone N-Acetyl Amino Metabolite [periplasm]. Tolcapone N-Acetyl Amino Metabolite diffusion extracellular to periplasm, no gene assigned.
- Tolcapone Amine Glucuronide [extracellular] <=> Tolcapone Amine Glucuronide [periplasm]. Tolcapone Amine Glucuronide diffusion extracellular to periplasm, no gene assigned.
- Tolcapone Amine Derivative [extracellular] <=> Tolcapone Amine Derivative [periplasm]. Tolcapone Amine Derivative diffusion extracellular to periplasm, no gene assigned.
- Tolcapone 3-Beta-D-Glucuronide [extracellular] <=> Tolcapone 3-Beta-D-Glucuronide [periplasm]. Tolcapone 3-Beta-D-Glucuronide diffusion extracellular to periplasm, no gene assigned.
- Tolcapone [extracellular] <=> Tolcapone [periplasm]. Tolcapone?Ñ?è diffusion extracellular to periplasm, no gene assigned.
- Tempol Hydroxylamine [extracellular] <=> Tempol Hydroxylamine [periplasm]. Tempol Hydroxylamine diffusion extracellular to periplasm, no gene assigned.
- Tempol 1-O-Glucuronide And 4-O-Glucoside [extracellular] <=> Tempol 1-O-Glucuronide And 4-O-Glucoside [periplasm]. Tempol 1-O-Glucuronide And 4-O-Glucoside diffusion extracellular to periplasm, no gene assigned.
- Tempol 4-O-Glucuronide [extracellular] <=> Tempol 4-O-Glucuronide [periplasm]. Tempol 4-O-Glucuronide diffusion extracellular to periplasm, no gene assigned.
- Tempol 4-O-Glucoside [extracellular] <=> Tempol 4-O-Glucoside [periplasm]. Tempol 4-O-Glucoside diffusion extracellular to periplasm, no gene assigned.
- L-tryptophan [extracellular] <=> L-tryptophan [periplasm]. L-tryptophan diffusion extracellular to periplasm, no gene assigned.
- H+ [periplasm] + L-tryptophan [periplasm] <=> H+ [cytoplasm] + L-tryptophan [cytoplasm]. L-tryptophan reversible transport via proton symport, periplasmatic, no gene assigned.
- thiomethyl-sulphoxide-acetaminophen-glucuronide [extracellular] <=> thiomethyl-sulphoxide-acetaminophen-glucuronide [periplasm]. thiomethyl-sulphoxide-acetaminophen-glucuronide diffusion extracellular to periplasm, no gene assigned.
- Tyr-194 of apo-glycogenin protein (primer for glycogen synthesis) [extracellular] <=> Tyr-194 of apo-glycogenin protein (primer for glycogen synthesis) [periplasm]. Tyr-194 of apo-glycogenin protein (primer for glycogen synthesis) diffusion extracellular to periplasm, no gene assigned.
- T antigen (core 1) [extracellular] <=> T antigen (core 1) [periplasm]. T antigen (core 1) diffusion extracellular to periplasm, no gene assigned.
- uracil [extracellular] <=> uracil [periplasm]. uracil diffusion extracellular to periplasm, no gene assigned.
- H+ [periplasm] + uracil [periplasm] => H+ [cytoplasm] + uracil [cytoplasm]. uracil transport in via proton symport, periplasmatic, no gene assigned.
- Urea [extracellular] <=> Urea [periplasm]. Urea diffusion extracellular to periplasm, no gene assigned.
- Urea [periplasm] <=> Urea [cytoplasm]. Urea Transport via Facilitate Diffusion, periplasmatic, no gene assigned.
- Uridine [extracellular] <=> Uridine [periplasm]. Uridine diffusion extracellular to periplasm, no gene assigned.
- H+ [periplasm] + Uridine [periplasm] <=> H+ [cytoplasm] + Uridine [cytoplasm]. Uridine Transport in via Proton Symport Reversible, periplasmatic, no gene assigned.
- L-valine [extracellular] <=> L-valine [periplasm]. L-valine diffusion extracellular to periplasm, no gene assigned.
- H+ [periplasm] + L-valine [periplasm] <=> H+ [cytoplasm] + L-valine [cytoplasm]. L-valine reversible transport via proton symport, periplasmatic, no gene assigned.
- Xanthine [extracellular] <=> Xanthine [periplasm]. Xanthine diffusion extracellular to periplasm, no gene assigned.
- H+ [periplasm] + Xanthine [periplasm] => H+ [cytoplasm] + Xanthine [cytoplasm]. xanthine transport in via proton symport, periplasmatic, no gene assigned.
- Xylooligosaccharide, xylotetraose [extracellular] <=> Xylooligosaccharide, xylotetraose [periplasm]. Xylooligosaccharide, xylotetraose diffusion extracellular to periplasm, no gene assigned.
- ATP [cytoplasm] + H2O [cytoplasm] + Xylooligosaccharide, xylotetraose [periplasm] => ADP [cytoplasm] + H+ [cytoplasm] + phosphate [cytoplasm] + Xylooligosaccharide, xylotetraose [cytoplasm]. Xylotetraose transport via ABC system, periplasmatic, no gene assigned.
- aldehydo-D-xylose [extracellular] <=> aldehydo-D-xylose [periplasm]. aldehydo-D-xylose diffusion extracellular to periplasm, no gene assigned.
- ATP [cytoplasm] + H2O [cytoplasm] + aldehydo-D-xylose [periplasm] => ADP [cytoplasm] + H+ [cytoplasm] + phosphate [cytoplasm] + aldehydo-D-xylose [cytoplasm]. D-xylose transport via ABC system, periplasmatic, no gene assigned.
- aldehydo-D-xylose [periplasm] <=> aldehydo-D-xylose [cytoplasm]. D-Xylose Reversible Transport, periplasmatic, no gene assigned.